Nitrogen metabolism in an organism or community that the file does not name
Subsystem of SRR9274769.asm1 (Gibbons-Lab/2021_microbiome_course_data), a genome-scale metabolic model of an organism or community that the file does not name. It holds 7 reactions and 5 genes.
The model file names no subsystems; reactions are grouped by the subsystem or pathway that their identifiers have in BiGG, VMH, KEGG or MetaCyc, so a group may be only a fragment of its pathway.

reaction | equation | compartment | EC | gene rule | PMID
Allantoinase | Allantoin + H2O => Allantoate + H+ | cytosol | 3.5.2.5 | k141_47_52 or k141_76_11 | -
Carboxylic acid dissociation | CO2 + H2O <=> Carbonic acid | cytosol | - | k141_93_94 | -
Nitrite Reductase (NADPH) | 5 H+ + 3 NADPH + Nitrite => 2 H2O + 3 NADP+ + Ammonium | cytosol | 1.7.1.4 | - | -
Nitrite Reductase (Ubiquinole-8, periplasm) | 2 H+ [periplasm] + Nitrite [periplasm] + 3 Ubiquinol-8 [cytosol] => 2 H2O [periplasm] + Ammonium [periplasm] + 3 Ubiquinone-8 [cytosol] | several | - | - | -
Ureidoglycolate hydrolase | H2O + 2 H+ + (-)-Ureidoglycolate => CO2 + Glyoxylate + 2 Ammonium | cytosol | 3.5.1.116, 3.5.3.19 | - | -
Glutamate dehydrogenase (NAD) | L-Glutamate + H2O + NAD+ <=> 2-Oxoglutarate + 2 H+ + NADH + Ammonia | cytosol | 1.4.1.2, 1.4.1.3, 1.4.1.4 | k141_93_98 | -
L-glutamate ferredoxin oxidoreductase | 2-Oxoglutarate + 2 Reduced ferredoxin + L-Glutamine + 2 H+ => 2 Oxidized ferredoxin + 2 L-Glutamate | cytosol | 1.4.7.1 | k141_47_65 | -